One subsystem of phaeogem Phytophthora infestans, a genome-scale metabolic model of Phytophthora infestans: 6 reactions and 6 genes.

reaction | equation | compartment | EC | gene rule | PMID
Hexadecanoyl-[acyl-carrier-protein]:malonyl-[acyl-carrier-protein]  C-acyltransferase | a palmitoyl-[acp domain within a fatty acid synthase] + malonyl-CoA + H+ -> a 3-oxooctadecanoyl-[acp domain within a fatty acid synthase] + CO2 + coenzyme A | cytosol | - | (PITG_04452T0) or (PITG_10926T0) or (PITG_18025T0) or (PITG_10922T0) | -
RXN-20769 | a 3-oxooctadecanoyl-[acp domain within a fatty acid synthase] + NADPH + H+ -> a (3R)-3-hydroxyoctadecanoyl-[acp domain within a fatty acid synthase] + NADP+ | cytosol | - | (PITG_04452T0) or (PITG_10926T0) or (PITG_18025T0) or (PITG_10922T0) | -
RXN-20770 | a (3R)-3-hydroxyoctadecanoyl-[acp domain within a fatty acid synthase] -> a (2E)-octadec-2-enoyl-[acp domain within a fatty acid synthase] + H2O | cytosol | - | (PITG_04452T0) or (PITG_10926T0) or (PITG_18025T0) or (PITG_10922T0) | -
Enoyl-[acyl-carrier-protein] reductase [NADH] | a (2E)-octadec-2-enoyl-[acp domain within a fatty acid synthase] + NADPH + H+ -> a stearoyl-[acp domain within a fatty acid synthase] + NADP+ | cytosol | - | (PITG_04452T0) or (PITG_10926T0) or (PITG_18025T0) or (PITG_10922T0) | -
RXN3O-5304 | a stearoyl-[acp domain within a fatty acid synthase] + coenzyme A -> stearoyl-CoA + an [acyl carrier protein] domain within a fatty acid synthase | cytosol | - | (PITG_04452T0) or (PITG_10926T0) or (PITG_18025T0) or (PITG_10922T0) | -
palmitoyl-CoA hydrolase | stearoyl-CoA + H2O -> H+ + stearate + coenzyme A | cytosol | - | (PITG_07029T0) or (PITG_00061T0) | -

Subsystem: stearate biosynthesis III (fungi)